One subsystem of AGORA2 Helicobacter pylori GAM246Ai, a genome-scale metabolic model of Helicobacter pylori GAM246Ai, version 2.01: 8 reactions and 7 genes.
Reactions are grouped by the subsystem they have in other AGORA2 strains.

- L-alanine + H+ + Pimeloyl-CoA <-> 8-Amino-7-oxononanoate + CO2 + CoA in the cytoplasm. 8-amino-7-oxononanoate synthase (EC 2.3.1.47), no gene assigned.
- 8-Amino-7-oxononanoate + S-Adenosyl-L-methionine <-> S-Adenosyl-4-methylthio-2-oxobutanoate + 7,8-Diaminononanoate in the cytoplasm. adenosylmethionine-8-amino-7-oxononanoate transaminase (EC 2.6.1.62), encoded by 1159037.3.913.peg.
- ATP + CO2 + 7,8-Diaminononanoate -> ADP + Dethiobiotin + 3 H+ + phosphate in the cytoplasm. dethiobiotin synthase (EC 6.3.3.3), encoded by 1159037.3.1320.peg.
- S-Adenosyl-L-methionine + Dethiobiotin + Sulfur -> Biotin + 5-Deoxyadenosine + H+ + L-methionine in the cytoplasm. Biotin synthase (EC 2.8.1.6), encoded by 1159037.3.1213.peg.
- d-biotin d-sulfoxide + H+ + NADH -> Biotin + H2O + NAD+ in the cytoplasm. Biotin sulfoxide reductase (EC 1.-.-.-), encoded by HMPREF1409_RS05280.
- d-biotin d-sulfoxide + H+ + NADPH -> Biotin + H2O + NADP+ in the cytoplasm. Biotin sulfoxide reductase (EC 1.-.-.-), encoded by HMPREF1409_RS05280.
- Holocarboxylase (biotin covalent bound to Lys residue of apoC) + ATP + Bicarbonate -> ADP + Carboxybiotin-carboxyl-carrier protein + H+ + phosphate in the cytoplasm. biotin-carboxyl-carrier-protein:carbon-dioxide ligase (ADP-forming), encoded by HMPREF1409_RS09880 and unknown gene and HMPREF1409_RS09885 and unknown gene.
- S-Adenosyl-L-methionine + Malonyl-CoA -> S-Adenosyl-L-homocysteine + Malonyl-CoA methyl ester in the cytoplasm. Malonyl-CoA methyltransferase BioC (EC 2.1.1.197), encoded by 1159037.3.1030_2.peg.

Genes: 1159037.3.913.peg, HMPREF1409_RS05280, HMPREF1409_RS09880, HMPREF1409_RS09885, 1159037.3.1213.peg, 1159037.3.1320.peg, 1159037.3.1030_2.peg

Subsystem: Biotin metabolism